Butanoate metabolism in an organism or community that the file does not name
Subsystem of SRR9275493.asm1 (Gibbons-Lab/2021_microbiome_course_data), a genome-scale metabolic model of an organism or community that the file does not name. It holds 13 reactions and 8 genes.
The model file names no subsystems; reactions are grouped by the subsystem or pathway that their identifiers have in BiGG, VMH, KEGG or MetaCyc, so a group may be only a fragment of its pathway.

1. Alcohol dehydrogenase (butanol) NADP depnedent (ALCD4y), EC 1.1.1.-, 1.1.1.1, 1.1.1.188, 1.1.1.2, 1.1.1.21
   Butanol + NADP+ → Butanal + H+ + NADPH  (cytosol)
   Genes: k141_84_24

2. Butanol synthase (BTS), EC 1.1.1.-
   Butanal + H+ + NADH ⇌ 1-Butanol + NAD+  (cytosol)
   Genes: k141_84_24

3. Butanol synthase (NADPH) (BTS_nadph), EC 1.1.1.-, 1.1.1.1, 1.1.1.188, 1.1.1.2, 1.1.1.21
   Butanal + H+ + NADPH → 1-Butanol + NADP+  (cytosol)
   Genes: k141_84_118 or k141_84_24

4. 3-HYDROXYBUTYRATE-DEHYDROGENASE-RXN (BDH), EC 1.1.1.30
   (R)-3-Hydroxybutanoate + NAD+ ⇌ Acetoacetate + H+ + NADH  (cytosol)
   Genes: k141_34_12

5. BNOCA
   Butanoyl-CoA + H+ + NADPH → Butanal + CoA + NADP+  (cytosol)
   Genes: k141_84_24

6. Butyryl-coA reductase (NADH) (BTCOARx), EC 1.2.1.10, 1.2.1.57, 1.2.1.87
   Butanoyl-CoA + H+ + NADH → Butanal + CoA + NAD+  (cytosol)
   Genes: k141_84_24

7. R R  butanediol dehydrogenase (BTDD_RR), EC 1.1.1.4
   R R 2 3 Butanediol + NAD+ ⇌ R Acetoin + H+ + NADH  (cytosol)
   Genes: k141_143_2

8. Butyrate kinase (BUTKr), EC 2.7.2.7
   ATP + Butyrate (n-C4:0) ⇌ ADP + Butanoyl phosphate  (cytosol)

9. Phosphate butyryltransferase (PBUTT), EC 2.3.1.19
   Butanoyl-CoA + Phosphate ⇌ Butanoyl phosphate + CoA  (cytosol)
   Genes: k141_156_26

10. 3-Hydroxybutanoyl-CoA:NADP+ oxidoreductase (HBCO_nadp), EC 1.1.1.157, 1.1.1.35
   Acetoacetyl-CoA + H+ + NADPH ⇌ (S)-3-Hydroxybutanoyl-CoA + NADP+  (cytosol)
   Genes: k141_75_24

11. HCO3 equilibration reaction (HCO3E), EC 4.2.1.1
   CO2 + H2O ⇌ H+ + Bicarbonate  (cytosol)
   Genes: k141_260_33 (can also be spontaneous)

12. HMGL_2
   Hydroxymethylglutaryl CoA → Acetoacetate + Acetyl-CoA  (cytosol)
   Genes: k141_75_24

13. AAAN
   Acetaldehyde + Acetyl-CoA + H+ + NADH ⇌ S-acetoin + CoA + NAD+  (cytosol)
   Genes: k141_187_81

Genes: k141_187_81, k141_84_24, k141_34_12, k141_143_2, k141_84_118, k141_75_24, k141_260_33, k141_156_26